Cell wall biosynthesis in Corynebacterium kroppenstedtii DSM 44385
Subsystem of AGORA2 Corynebacterium kroppenstedtii DSM 44385, a genome-scale metabolic model of Corynebacterium kroppenstedtii DSM 44385, version 2.01. It holds 48 reactions and 22 genes.

- CMP + 2 proton + Plasmenylethanolamine <-> 1-Alkenyl-2-acylglycerol + CDP-ethanolamine(1-) in the cytosol. R07384, encoded by g.2752.peg.1038. MetaNetX MNXR17268.
- N-Acetyl-beta-D-mannosaminyl-1,4-N-acetyl-D- glucosaminyldiphosphoundecaprenol + 45 CDPglycerol <-> 45 CMP + 45 proton + Prenol-45n teichoic acid in the cytosol. CDP-glycerol polyglycerophosphate glycerophosphotransferase, no gene assigned. MetaNetX MNXR28650.
- 45 D-alanine + 45 ATP + Prenol-45n teichoic acid -> 45 AMP + 45 Water + 45 Diphosphate + Prenol-45n teichoic acid-alanine substituted in the cytosol. D-alanine-polyphosphoribitol ligase, no gene assigned. MetaNetX MNXR28649.
- Peptidoglycan polymer (n-1 subunits) + Prenol-45n teichoic acid-alanine substituted <-> glycerol teichoic acid (n=45), linked, D-ala substituted + Undecaprenyl phosphate in the cytosol. Teichoic acid D-alanine substituted export, no gene assigned. MetaNetX MNXR28654.
- UDP-N-acetyl-alpha-D-glucosamine(2-) + Undecaprenyl phosphate -> UMP + Undecaprenyl diphospho N-acetyl-glucosamine in the cytosol. UDP-N-acetylglucosamine:undecaprenylphosphate N-acetylglucosamine -1-phosphate transferase (EC 2.7.8.33), encoded by g.2752.peg.190. MetaNetX MNXR81467.
- Water + 30 UDP-N-acetyl-D-galactosamine(2-) + 30 UDPglucose <-> minor teichoic acid (acetylgalactosamine glucose phosphate, n=30) + 30 UDP + 30 UMP in the cytosol. Minor teichoic acid synthesis (n=30), no gene assigned. MetaNetX MNXR84311.
- UDP-N-acetylmuramoyl-L-alanyl-gamma-D-glutamyl-L-lysyl-D-alanyl-D-alanine + Undecaprenyl phosphate -> Undecaprenyl-diphospho-N-acetylmuramoyl-L-alanyl-gamma-D-glutamyl-L-lysyl-D-alanyl-D-alanine + UMP in the cytosol. phospho-N-acetylmuramoyl-pentapeptide-transferase (gamma-glutamate) (EC 2.7.8.13), encoded by g.2752.peg.1038. MetaNetX MNXR55822.
- Undecaprenyl-diphospho-N-acetylmuramoyl-L-alanyl-gamma-D-glutamyl-L-lysyl-D-alanyl-D-alanine + UDP-N-acetyl-alpha-D-glucosamine(2-) -> proton + Undecaprenyl-diphospho-N-acetylmuramoyl-(N-acetylglucosamine)-L-alanyl-gamma-D-glutamyl-L-lysyl-D-alanyl-D-alanine + UDP in the cytosol. UDP-N-acetylglucosamine-N-acetylmuramyl-(pentapeptide)pyrophosphoryl-undecaprenol N-acetylglucosamine transferase (EC 2.4.1.227), encoded by g.2752.peg.1557. MetaNetX MNXR55984.
- ATP + Ammonium + Undecaprenyl-diphospho-N-acetylmuramoyl-(N-acetylglucosamine)-L-alanyl-gamma-D-glutamyl-L-lysyl-D-alanyl-D-alanine -> ADP + proton + hydrogenphosphate + Undecaprenyl-diphospho-N-acetylmuramoyl-(N-acetylglucosamine)-L-alanyl-D-isoglutaminyl-L-lysyl-D-alanyl-D-alanine in the cytosol. glutamine synthetase (uaaGgla) (EC 6.3.1.2), encoded by g.2752.peg.1260 or g.2752.peg.1032. MetaNetX MNXR83020.
- Undecaprenyl phosphate + UDP-N-acetylmuramoyl-L-alanyl-D-glutamyl-meso-2,6-diaminopimeloyl-D-alanyl-D-alanine -> Undecaprenyl-diphospho-N-acetylmuramoyl-L-alanyl-D-glutamyl-meso-2,6-diaminopimeloyl-D-alanyl-D-alanine + UMP in the cytosol. phospho-N-acetylmuramoyl-pentapeptide-transferase (meso-2,6-diaminopimelate) (EC 2.7.8.13), encoded by g.2752.peg.1038. MetaNetX MNXR4101.
- UDP-N-acetyl-alpha-D-glucosamine(2-) + Undecaprenyl-diphospho-N-acetylmuramoyl-L-alanyl-D-glutamyl-meso-2,6-diaminopimeloyl-D-alanyl-D-alanine -> proton + Undecaprenyl-diphospho-N-acetylmuramoyl-(N-acetylglucosamine)-L-ala-D-glu-meso-2,6-diaminopimeloyl-D-ala-D-ala + UDP in the cytosol. UDP-N-acetylglucosamine-N-acetylmuramyl-(pentapeptide)pyrophosphoryl-undecaprenol N-acetylglucosamine transferase (EC 2.4.1.227), encoded by g.2752.peg.1557. MetaNetX MNXR55985.
- ATP + Ammonium + Undecaprenyl-diphospho-N-acetylmuramoyl-(N-acetylglucosamine)-L-ala-D-glu-meso-2,6-diaminopimeloyl-D-ala-D-ala -> ADP + proton + hydrogenphosphate + Undecaprenyl-diphospho-N-acetylmuramoyl-(N-acetylglucosamine)-L-alanyl-D-glutaminyl-meso-2,6-diaminopimeloyl-D-alanyl-D-alanine in the cytosol. glutamine synthetase (uaagmda) (EC 6.3.1.2), encoded by g.2752.peg.1032 or g.2752.peg.1260. MetaNetX MNXR83021.
- Peptidoglycan polymer (n-1 subunits) + proton + Undecaprenyl-diphospho-N-acetylmuramoyl-(N-acetylglucosamine)-L-ala-D-glu-meso-2,6-diaminopimeloyl-D-ala-D-ala -> Peptidoglycan polymer (n subunits) + Carbon dioxide + Undecaprenyl diphosphate in the cytosol. Peptidoglycan subunit synthesis, encoded by g.2752.peg.1198 or g.2752.peg.1846. MetaNetX MNXR67415.
- Water + Undecaprenyl diphosphate -> proton + hydrogenphosphate + Undecaprenyl phosphate in the cytosol. undecaprenyl-diphosphatase (EC 3.6.1.27), encoded by g.2752.peg.2191. MetaNetX MNXR55989.
- Peptidoglycan polymer (n-1 subunits) + Prenol-45n teichoic acid-glucose substituted <-> glycerol teichoic acid (n=45), linked, glucose substituted + Undecaprenyl phosphate in the cytosol. Teichoic acid glucose substituted export, no gene assigned. MetaNetX MNXR28653.
- Peptidoglycan polymer (n-1 subunits) + Prenol-45n teichoic acid <-> glycerol teichoic acid (n=45), linked, unsubstituted + Undecaprenyl phosphate in the cytosol. Teichoic acid unsubstituted export, no gene assigned. MetaNetX MNXR28652.
- Prenol-45n teichoic acid + 45 UDPglucose <-> 45 proton + Prenol-45n teichoic acid-glucose substituted + 45 UDP in the cytosol. Polyglycerol-phosphate alpha-glucosyltransferase, encoded by g.2752.peg.1142. MetaNetX MNXR80491.
- Ethanolamine -> Acetaldehyde + Ammonium in the cytosol. Ethanolamine ammonia-lyase (EC 4.3.1.7), encoded by g.2752.peg.487 or g.2752.peg.82 or g.2752.peg.1392. Rhea 15316; KEGG R00749; MetaNetX MNXR97968.
- Ethanolamine + hydrogenphosphate -> (2-Aminoethyl)phosphonate + Hydrogen peroxide in the cytosol. Ethanolamine phosphorylase (EC 4.99.1.-), encoded by g.2752.peg.519. MetaNetX MNXR15609.
- Acetyl-CoA + D-Glucosamine 1-phosphate -> N-Acetyl-D-glucosamine 1-phosphate + Coenzyme A + proton in the cytosol. glucosamine-1-phosphate N-acetyltransferase (EC 2.3.1.157), encoded by 645127.4.561_5_4.peg. MetaNetX MNXR2417.
- ATP + Ammonium + Undecaprenyl-diphospho-N-acetylmuramoyl-(N-acetylglucosamine)-L-alanyl-D-glutamyl-L-lysyl-D-alanyl-D-alanine -> ADP + proton + hydrogenphosphate + Undecaprenyl-diphospho-N-acetylmuramoyl-(N-acetylglucosamine)-L-alanyl-D-glutaminyl-L-lysyl-D-alanyl-D-alanine in the cytosol. glutamine synthetase (uaaAgld) (EC 6.3.1.2), encoded by g.2752.peg.1032 or g.2752.peg.1260. MetaNetX MNXR83019.
- D-Glucosamine 1-phosphate <-> D-Glucosamine 6-phosphate in the cytosol. phosphoglucosamine mutase (EC 5.4.2.10), encoded by 645127.4.1806_3.peg. MetaNetX MNXR4183.
- dTDP-4-dehydro-6-deoxy-alpha-D-glucose(2-) -> dTDP-4-dehydro-6-deoxy-L-mannose(2-) in the cytosol. DTDP-4-Dehydrorhamnose 3, 5-Epimerase (EC 5.1.3.13), encoded by g.2752.peg.1375. MetaNetX MNXR74752.
- Myristoyllipoteichoic acid (n=24), linked, unsubstituted + 24 UDPglucose <-> 24 proton + Myristoyllipoteichoic acid (n=24), linked, glucose substituted + 24 UDP in the cytosol. Myristoyl-lipoteichoic acid synthesis n=24 linked glucose substituted, encoded by g.2752.peg.1142. MetaNetX MNXR80535.
- Palmitoyllipoteichoic acid (n=24), linked, unsubstituted + 24 UDPglucose <-> 24 proton + Palmitoyllipoteichoic acid (n=24), linked, glucose substituted + 24 UDP in the cytosol. Palmitoyl-lipoteichoic acid synthesis n=24 linked glucose substituted, encoded by g.2752.peg.1142. MetaNetX MNXR80534.
- Stearoyllipoteichoic acid (n=24), linked, unsubstituted + 24 UDPglucose <-> 24 proton + Stearoyllipoteichoic acid (n=24), linked, glucose substituted + 24 UDP in the cytosol. Stearoyl-lipoteichoic acsd synthesis n=24 linked glucose substituted, encoded by g.2752.peg.1142. MetaNetX MNXR80536.
- Anteisopentadecanoyllipoteichoic acid (n=24), linked, unsubstituted + 24 UDPglucose <-> Anteisopentadecanoyllipoteichoic acid (n=24), linked, glucose substituted + 24 proton + 24 UDP in the cytosol. Anteisopentadecanoyl-lipoteichoic acid synthesis n=24 linked glucose substituted, encoded by g.2752.peg.1142. MetaNetX MNXR80541.
- Anteisoheptadecanoyllipoteichoic acid (n=24), linked, unsubstituted + 24 UDPglucose <-> Anteisoheptadecanoyllipoteichoic acid (n=24), linked, glucose substituted + 24 proton + 24 UDP in the cytosol. Anteisoheptadecanoyl-lipoteichoic acid synthesis n=24 linked glucose substituted, encoded by g.2752.peg.1142. MetaNetX MNXR80538.
- Isotetradecanoyllipoteichoic acid (n=24), linked, unsubstituted + 24 UDPglucose <-> 24 proton + Isotetradecanoyllipoteichoic acid (n=24), linked, glucose substituted + 24 UDP in the cytosol. Isotetradecanoyl-lipoteichoic acid synthesis n=24 linked glucose substituted, encoded by g.2752.peg.1142. MetaNetX MNXR80539.
- Isopentadecanoyllipoteichoic acid (n=24), linked, unsubstituted + 24 UDPglucose <-> 24 proton + Isopentadecanoyllipoteichoic acid (n=24), linked, glucose substituted + 24 UDP in the cytosol. Isopentadecanoyl-lipoteichoic acid synthesis n=24 linked glucose substituted, encoded by g.2752.peg.1142. MetaNetX MNXR80540.
- Isohexadecanoyllipoteichoic acid (n=24), linked, unsubstituted + 24 UDPglucose <-> 24 proton + Isohexadecanoyllipoteichoic acid (n=24), linked, glucose substituted + 24 UDP in the cytosol. Isohexadecanoyl-lipoteichoic acid synthesis n=24 linked glucose substituted, encoded by g.2752.peg.1142. MetaNetX MNXR80542.
- Isoheptadecanoyllipoteichoic acid (n=24), linked, unsubstituted + 24 UDPglucose <-> 24 proton + Isoheptadecanoyllipoteichoic acid (n=24), linked, glucose substituted + 24 UDP in the cytosol. Isoheptadecanoyl-lipoteichoic acid synthesis n=24 linked glucose substituted, encoded by g.2752.peg.1142. MetaNetX MNXR80537.
- Myristoyllipoteichoic acid (n=24), linked, unsubstituted + 24 UDP-N-acetyl-alpha-D-glucosamine(2-) <-> 24 proton + Myristoyllipoteichoic acid (n=24), linked, N-acetyl-D-glucosamine + 24 UDP in the cytosol. myristoyl-lipoteichoic acid synthesis (n=24), linked, N-acetylglucosamine substituted (EC 2.7.8.-), encoded by g.2752.peg.190. MetaNetX MNXR67455.
- Palmitoyllipoteichoic acid (n=24), linked, unsubstituted + 24 UDP-N-acetyl-alpha-D-glucosamine(2-) <-> 24 proton + Palmitoyllipoteichoic acid (n=24), linked, N-acetyl-D-glucosamine + 24 UDP in the cytosol. palmitoyl-lipoteichoic acid synthesis (n=24), linked, N-acetylglucosamine substituted (EC 2.7.8.-), encoded by g.2752.peg.190. MetaNetX MNXR67454.
- Stearoyllipoteichoic acid (n=24), linked, unsubstituted + 24 UDP-N-acetyl-alpha-D-glucosamine(2-) <-> 24 proton + Stearoyllipoteichoic acid (n=24), linked, N-acetyl-D-glucosamine + 24 UDP in the cytosol. stearoyl-lipoteichoic acid synthesis (n=24), linked, N-acetylglucosamine substituted (EC 2.7.8.-), encoded by g.2752.peg.190. MetaNetX MNXR67456.
- Anteisopentadecanoyllipoteichoic acid (n=24), linked, unsubstituted + 24 UDP-N-acetyl-alpha-D-glucosamine(2-) <-> Anteisopentadecanoyllipoteichoic acid (n=24), linked, N-acetyl-D-glucosamine + 24 proton + 24 UDP in the cytosol. anteisopentadecanoyl-lipoteichoic acid synthesis (n=24), linked, N-acetylglucosamine substituted (EC 2.7.8.-), encoded by g.2752.peg.190. MetaNetX MNXR67461.
- Anteisoheptadecanoyllipoteichoic acid (n=24), linked, unsubstituted + 24 UDP-N-acetyl-alpha-D-glucosamine(2-) <-> Anteisoheptadecanoyllipoteichoic acid (n=24), linked, N-acetyl-D-glucosamine + 24 proton + 24 UDP in the cytosol. anteisoheptadecanoyl-lipoteichoic acid synthesis (n=24), linked, N-acetylglucosamine substituted (EC 2.7.8.-), encoded by g.2752.peg.190. MetaNetX MNXR67458.
- Isotetradecanoyllipoteichoic acid (n=24), linked, unsubstituted + 24 UDP-N-acetyl-alpha-D-glucosamine(2-) <-> 24 proton + Isotetradecanoyllipoteichoic acid (n=24), linked, N-acetyl-D-glucosamine + 24 UDP in the cytosol. isotetradecanoyl-lipoteichoic acid synthesis (n=24), linked, N-acetylglucosamine substituted (EC 2.7.8.-), encoded by g.2752.peg.190. MetaNetX MNXR67459.
- Isopentadecanoyllipoteichoic acid (n=24), linked, unsubstituted + 24 UDP-N-acetyl-alpha-D-glucosamine(2-) <-> 24 proton + Isopentadecanoyllipoteichoic acid (n=24), linked, N-acetyl-D-glucosamine + 24 UDP in the cytosol. isopentadecanoyl-lipoteichoic acid synthesis (n=24), linked, N-acetylglucosamine substituted (EC 2.7.8.-), encoded by g.2752.peg.190. MetaNetX MNXR67460.
- Isohexadecanoyllipoteichoic acid (n=24), linked, unsubstituted + 24 UDP-N-acetyl-alpha-D-glucosamine(2-) <-> 24 proton + Isohexadecanoyllipoteichoic acid (n=24), linked, N-acetyl-D-glucosamine + 24 UDP in the cytosol. isohexadecanoyl-lipoteichoic acid synthesis (n=24), linked, N-acetylglucosamine substituted (EC 2.7.8.-), encoded by g.2752.peg.190. MetaNetX MNXR67462.
- Isoheptadecanoyllipoteichoic acid (n=24), linked, unsubstituted + 24 UDP-N-acetyl-alpha-D-glucosamine(2-) <-> 24 proton + Isoheptadecanoyllipoteichoic acid (n=24), linked, N-acetyl-D-glucosamine + 24 UDP in the cytosol. isoheptadecanoyl-lipoteichoic acid synthesis (n=24), linked, N-acetylglucosamine substituted (EC 2.7.8.-), encoded by g.2752.peg.190. MetaNetX MNXR67457.
- proton + Nicotinamide adenine dinucleotide phosphate - reduced + UDP-N-acetyl-3-O-(1-carboxyvinyl)-D-glucosamine -> Nicotinamide adenine dinucleotide phosphate + UDP-N-acetylmuramate in the cytosol. UDP-N-acetylenolpyruvoylglucosamine reductase (EC 1.1.1.158), encoded by g.2752.peg.1272. MetaNetX MNXR55988.
- L-alanine + ATP + UDP-N-acetylmuramate -> ADP + proton + hydrogenphosphate + UDP-N-acetylmuramoyl-L-alanine in the cytosol. UDP-N-acetylmuramoyl-L-alanine synthetase (EC 6.3.2.8), encoded by g.2752.peg.1878. MetaNetX MNXR55986.
- ATP + D-Glutamate + UDP-N-acetylmuramoyl-L-alanine -> ADP + proton + hydrogenphosphate + UDP-N-acetylmuramoyl-L-alanyl-D-glutamate in the cytosol. UDP-N-acetylmuramoyl-L-alanyl-D-glutamate synthetase (EC 6.3.2.9), encoded by g.2752.peg.1157. MetaNetX MNXR5205.
- meso-2,6-Diaminoheptanedioate + ATP + UDP-N-acetylmuramoyl-L-alanyl-D-glutamate -> ADP + proton + hydrogenphosphate + UDP-N-acetylmuramoyl-L-alanyl-D-gamma-glutamyl-meso-2,6-diaminopimelate in the cytosol. UDP-N-acetylmuramoyl-L-alanyl-D-glutamyl-meso-2,6-diaminopimelate synthetase (EC 6.3.2.13), encoded by g.2752.peg.1942. MetaNetX MNXR5186.
- D-Alanyl-D-alanine + ATP + UDP-N-acetylmuramoyl-L-alanyl-D-gamma-glutamyl-meso-2,6-diaminopimelate -> ADP + proton + hydrogenphosphate + UDP-N-acetylmuramoyl-L-alanyl-D-glutamyl-meso-2,6-diaminopimeloyl-D-alanyl-D-alanine in the cytosol. UDP-N-acetylmuramoyl-L-alanyl-D-glutamyl-meso-2,6-diaminopimeloyl-D-alanyl-D-alanine synthetase (EC 6.3.2.15), encoded by g.2752.peg.1585. MetaNetX MNXR5251.
- Farnesyl diphosphate + 8 Isopentenyl diphosphate -> 8 Diphosphate + Undecaprenyl diphosphate in the cytosol. Undecaprenyl diphosphate synthase (EC 2.5.1.31), no gene assigned. MetaNetX MNXR55990.
- 2-Octaprenyl-6-methoxy-1,4-benzoquinone + S-Adenosyl-L-methionine -> 2-Octaprenyl-3-methyl-6-methoxy-1,4-benzoquinone + S-Adenosyl-L-homocysteine + proton in the cytosol. URFGTT (EC 2.1.1.-), encoded by 645127.4.1941_13.peg. MetaNetX MNXR56039.